Tyrosine metabolism - Parageobacillus thermoglucosidasius DSM 2542
KEGG pathway ptl00350
Organism: Parageobacillus thermoglucosidasius DSM 2542 (Prokaryotes > Bacteria > Bacilli > Parageobacillus)
The steps and any description are KEGG's general ones. This genome's genes are matched to them by orthology.
Class: Metabolism > Amino acid metabolism

Homoprotocatechuate degradation, homoprotocatechuate => 2-oxohept-3-enedioate (module M00533, partly present):
1) 3,4-Dihydroxyphenylacetate <=> 2-Hydroxy-5-carboxymethylmuconate semialdehyde. Reaction R03303. No gene is listed for this step.
2) 2-Hydroxy-5-carboxymethylmuconate semialdehyde <=> 5-Carboxymethyl-2-hydroxymuconate. 2-Hydroxy-5-carboxymethylmuconate semialdehyde + NAD+ + H2O <=> 5-Carboxymethyl-2-hydroxymuconate + NADH + H+ (R04418, EC 1.2.1.60). Catalysed by 5-carboxymethyl-2-hydroxymuconic-semialdehyde dehydrogenase: AOT13_00510.
3) 5-Carboxymethyl-2-hydroxymuconate <=> 5-Carboxy-2-oxohept-3-enedioate (R04379, EC 5.3.3.10). Catalysed by 5-carboxymethyl-2-hydroxymuconate isomerase: AOT13_00515.
4) 5-Carboxy-2-oxohept-3-enedioate => 2-Hydroxyhepta-2,4-dienedioate. 5-Carboxy-2-oxohept-3-enedioate <=> 2-Hydroxyhepta-2,4-dienedioate + CO2 (R04380, EC 4.1.1.68). Catalysed by 5-oxopent-3-ene-1,2,5-tricarboxylate decarboxylase / 2-hydroxyhepta-2,4-diene-1,7-dioate isomerase: AOT13_00520, AOT13_00525.
5) 2-Hydroxyhepta-2,4-dienedioate <=> 2-Oxohept-3-enedioate. 2-Oxohept-3-enedioate <=> 2-Hydroxyhepta-2,4-dienedioate (R04134, EC 5.3.3.-). Catalysed by 5-oxopent-3-ene-1,2,5-tricarboxylate decarboxylase / 2-hydroxyhepta-2,4-diene-1,7-dioate isomerase: AOT13_00520, AOT13_00525.

Further reactions:
L-Tyrosine <=> 3-(4-Hydroxyphenyl)pyruvate. L-Tyrosine + 2-Oxoglutarate <=> 3-(4-Hydroxyphenyl)pyruvate + L-Glutamate (R00734, EC 2.6.1.1, 2.6.1.9). Catalysed by aspartate aminotransferase: AOT13_15420; histidinol-phosphate aminotransferase: AOT13_15545.
L-Tyrosine => 3-(4-Hydroxyphenyl)pyruvate. L-Tyrosine + H2O + Oxygen <=> 3-(4-Hydroxyphenyl)pyruvate + Ammonia + Hydrogen peroxide (R00729, EC 1.4.3.2). Catalysed by L-amino-acid oxidase: AOT13_15245.
Tyramine => 4-Hydroxyphenylacetaldehyde. Tyramine + H2O + Oxygen <=> 4-Hydroxyphenylacetaldehyde + Ammonia + Hydrogen peroxide (R02382, EC 1.4.3.4). Catalysed by monoamine oxidase: AOT13_15245.
4-Hydroxyphenylacetate => 3,4-Dihydroxyphenylacetate. 4-Hydroxyphenylacetate + Oxygen + NADH + H+ <=> 3,4-Dihydroxyphenylacetate + NAD+ + H2O (R02698, EC 1.14.14.9). Catalysed by 4-hydroxyphenylacetate 3-monooxygenase: AOT13_00545, AOT13_14480; FAD reductase [NAD(P)H]: AOT13_04015.
L-Tyrosine <=> 3-(4-Hydroxyphenyl)pyruvate. L-Tyrosine + H2O + NAD+ <=> 3-(4-Hydroxyphenyl)pyruvate + Ammonia + NADH + H+ (R09830, EC 1.4.1.20). Catalysed by phenylalanine dehydrogenase: AOT13_14870.
Succinate semialdehyde => Succinate. Succinate semialdehyde + NAD+ + H2O <=> Succinate + NADH + H+ (R00713, EC 1.2.1.16). Catalysed by succinate-semialdehyde dehydrogenase / glutarate-semialdehyde dehydrogenase: gabD (AOT13_05395).
Succinate semialdehyde => Succinate. Succinate semialdehyde + NADP+ + H2O <=> Succinate + NADPH + H+ (R00714, EC 1.2.1.16, 1.2.1.79). Catalysed by succinate-semialdehyde dehydrogenase / glutarate-semialdehyde dehydrogenase: gabD.
Dopamine => 3,4-Dihydroxyphenylacetaldehyde. Dopamine + H2O + Oxygen <=> 3,4-Dihydroxyphenylacetaldehyde + Ammonia + Hydrogen peroxide (R04300, EC 1.4.3.4). Catalysed by monoamine oxidase: AOT13_15245.
3-Methoxytyramine => 3-Methoxy-4-hydroxyphenylacetaldehyde. 3-Methoxytyramine + H2O + Oxygen <=> 3-Methoxy-4-hydroxyphenylacetaldehyde + Hydrogen peroxide + Ammonia (R04890, EC 1.4.3.4). Catalysed by monoamine oxidase: AOT13_15245.
L-Noradrenaline => 3,4-Dihydroxymandelaldehyde. L-Noradrenaline + H2O + Oxygen <=> 3,4-Dihydroxymandelaldehyde + Ammonia + Hydrogen peroxide (R02532, EC 1.4.3.4). Catalysed by monoamine oxidase: AOT13_15245.
L-Normetanephrine => 3-Methoxy-4-hydroxyphenylglycolaldehyde. L-Normetanephrine + H2O + Oxygen <=> 3-Methoxy-4-hydroxyphenylglycolaldehyde + Ammonia + Hydrogen peroxide (R04893, EC 1.4.3.4). Catalysed by monoamine oxidase: AOT13_15245.
L-Adrenaline => 3,4-Dihydroxymandelaldehyde. L-Adrenaline + H2O + Oxygen <=> 3,4-Dihydroxymandelaldehyde + Methylamine + Hydrogen peroxide (R02919, EC 1.4.3.4). Catalysed by monoamine oxidase: AOT13_15245.
L-Metanephrine => 3-Methoxy-4-hydroxyphenylglycolaldehyde. L-Metanephrine + H2O + Oxygen <=> 3-Methoxy-4-hydroxyphenylglycolaldehyde + Hydrogen peroxide + Methylamine (R04894, EC 1.4.3.4). Catalysed by monoamine oxidase: AOT13_15245.
3-Hydroxyphenylacetate => 3,4-Dihydroxyphenylacetate. 3-Hydroxyphenylacetate + Oxygen + NADH + H+ <=> 3,4-Dihydroxyphenylacetate + NAD+ + H2O (R03299, EC 1.14.14.9). Catalysed by 4-hydroxyphenylacetate 3-monooxygenase: AOT13_00545, AOT13_14480; FAD reductase [NAD(P)H]: AOT13_04015.
3,4-Dihydroxyphenylethyleneglycol <=> 3,4-Dihydroxymandelaldehyde. 3,4-Dihydroxyphenylethyleneglycol + NAD+ <=> 3,4-Dihydroxymandelaldehyde + NADH + H+ (R04880, EC 1.1.1.1). Catalysed by acetaldehyde dehydrogenase / alcohol dehydrogenase: AOT13_03315; alcohol dehydrogenase, propanol-preferring: AOT13_03690, AOT13_07995.
